Pathway: Nucleotide metabolism - Sediminicurvatus halobius
KEGG pathway shai01232
Organism: Sediminicurvatus halobius (Prokaryotes > Bacteria > other Gammaproteobacteria > Sediminicurvatus)
The steps and any description are KEGG's general ones. This genome's genes are matched to them by orthology.
Class: Pathway map

Guanine ribonucleotide biosynthesis, IMP => GDP,GTP (module M00050, complete in this genome)
1. IMP => Xanthosine 5'-phosphate. IMP + NAD+ + H2O <=> Xanthosine 5'-phosphate + NADH + H+ (R01130, EC 1.1.1.205). Catalysed by IMP dehydrogenase: guaB (LMH63_09775).
2. Xanthosine 5'-phosphate => GMP. ATP + Xanthosine 5'-phosphate + Ammonia <=> AMP + Diphosphate + GMP (R01230, EC 6.3.5.2). Catalysed by GMP synthase (glutamine-hydrolysing): LMH63_08115, guaA (LMH63_09785). Alternatively: ATP + Xanthosine 5'-phosphate + L-Glutamine + H2O <=> AMP + Diphosphate + GMP + L-Glutamate (R01231, EC 6.3.5.2). Catalysed by GMP synthase (glutamine-hydrolysing): LMH63_08115, guaA.
3. GMP <=> GDP. ATP + GMP <=> ADP + GDP (R00332, EC 2.7.4.8). Catalysed by guanylate kinase: gmk (LMH63_01500).
4. GDP <=> GTP. ATP + GDP <=> ADP + GTP (R00330, EC 2.7.4.6). Catalysed by nucleoside-diphosphate kinase: ndk (LMH63_13095).

Pyrimidine ribonucleotide biosynthesis, UMP => UDP/UTP,CDP/CTP (module M00052, complete in this genome)
1. UMP <=> UDP. ATP + UMP <=> ADP + UDP (R00158, EC 2.7.4.22). Catalysed by uridylate kinase: pyrH (LMH63_10095).
2. UDP <=> UTP. ATP + UDP <=> ADP + UTP (R00156, EC 2.7.4.6). Catalysed by nucleoside-diphosphate kinase: ndk.
3. UTP => CTP. ATP + UTP + Ammonia <=> ADP + Orthophosphate + CTP (R00571, EC 6.3.4.2). Catalysed by CTP synthase: LMH63_10190. Alternatively: ATP + UTP + L-Glutamine + H2O <=> ADP + Orthophosphate + CTP + L-Glutamate (R00573, EC 6.3.4.2). Catalysed by CTP synthase: LMH63_10190.
4. CTP <=> CDP. ATP + CDP <=> ADP + CTP (R00570, EC 2.7.4.6). Catalysed by nucleoside-diphosphate kinase: ndk.

Adenine ribonucleotide biosynthesis, IMP => ADP,ATP (module M00049, complete in this genome)
1. IMP => N6-(1,2-Dicarboxyethyl)-AMP. GTP + IMP + L-Aspartate <=> GDP + Orthophosphate + N6-(1,2-Dicarboxyethyl)-AMP (R01135, EC 6.3.4.4). Catalysed by adenylosuccinate synthase: LMH63_13545.
2. N6-(1,2-Dicarboxyethyl)-AMP => AMP. N6-(1,2-Dicarboxyethyl)-AMP <=> Fumarate + AMP (R01083, EC 4.3.2.2). Catalysed by adenylosuccinate lyase: purB (LMH63_11225).
3. AMP <=> ADP. ATP + AMP <=> 2 ADP (R00127, EC 2.7.4.3). Catalysed by adenylate kinase: adk (LMH63_13055).
4. ADP <=> ATP. ATP + NDP <=> ADP + Nucleoside triphosphate (R00331, EC 2.7.4.6). Catalysed by nucleoside-diphosphate kinase: ndk.

Deoxyribonucleotide biosynthesis, ADP/GDP/CDP/UDP => dATP/dGTP/dCTP/dUTP (module M00053, partly present)
1. ADP => dADP. dADP + Thioredoxin disulfide + H2O <=> Thioredoxin + ADP (R02017, EC 1.17.4.1). Catalysed by ribonucleoside-diphosphate reductase alpha chain: LMH63_05770.
2. dADP <=> dATP. ATP + dADP <=> ADP + dATP (R01137, EC 2.7.4.6). Catalysed by nucleoside-diphosphate kinase: ndk.
3. New starting compound: GDP => dGDP. dGDP + Thioredoxin disulfide + H2O <=> GDP + Thioredoxin (R02019, EC 1.17.4.1). Catalysed by ribonucleoside-diphosphate reductase alpha chain: LMH63_05770.
4. dGDP <=> dGTP. ATP + dGDP <=> ADP + dGTP (R01857, EC 2.7.4.6). Catalysed by nucleoside-diphosphate kinase: ndk.
5. New starting compound: CDP => dCDP. dCDP + Thioredoxin disulfide + H2O <=> Thioredoxin + CDP (R02024, EC 1.17.4.1). Catalysed by ribonucleoside-diphosphate reductase alpha chain: LMH63_05770.
6. dCDP <=> dCTP. ATP + dCDP <=> ADP + dCTP (R02326, EC 2.7.4.6). Catalysed by nucleoside-diphosphate kinase: ndk.
7. New starting compound: UDP <=> dUDP. dUDP + Thioredoxin disulfide + H2O <=> Thioredoxin + UDP (R02018, EC 1.17.4.1). Catalysed by ribonucleoside-diphosphate reductase alpha chain: LMH63_05770.
8. dUDP <=> dUTP. ATP + dUDP <=> ADP + dUTP (R02331, EC 2.7.4.6). Catalysed by nucleoside-diphosphate kinase: ndk.

Pyrimidine deoxyribonucleotide biosynthesis, UDP => dTTP (module M00938, partly present)
1. UDP <=> dUDP. Reaction R02018 (LMH63_05770), as in step 7 of module M00053.
2. dUDP <=> dUTP. Reaction R02331 (ndk), as in step 8 of module M00053.
3. dUTP => dUMP. dUTP + H2O <=> dUMP + Diphosphate (R02100, EC 3.6.1.23). Catalysed by dUTP diphosphatase: dut (LMH63_16720).
4. dUMP => dTMP. dUMP + 5,10-Methylenetetrahydrofolate <=> Dihydrofolate + dTMP (R02101, EC 2.1.1.45). Catalysed by thymidylate synthase: LMH63_16400.
5. dTMP => dTDP. ATP + dTMP <=> ADP + dTDP (R02094, EC 2.7.4.9). Catalysed by dTMP kinase: tmk (LMH63_12040).
6. dTDP <=> dTTP. ATP + dTDP <=> ADP + dTTP (R02093, EC 2.7.4.6). Catalysed by nucleoside-diphosphate kinase: ndk.

Adenine ribonucleotide degradation, AMP => Urate (module M00958, partly present)
1. AMP => IMP. Reaction R00181. No gene is listed for this step.
2. IMP => Inosine. IMP + H2O <=> Inosine + Orthophosphate (R01126, EC 3.1.3.5). Catalysed by 5'/3'-nucleotidase: surE (LMH63_10230).
3. From the substrate of step 1: AMP => Adenosine. AMP + H2O <=> Adenosine + Orthophosphate (R00183, EC 3.1.3.5). Catalysed by 5'/3'-nucleotidase: surE.
4. Adenosine => Inosine. Adenosine + H2O <=> Inosine + Ammonia (R01560, EC 3.5.4.4). Catalysed by purine-nucleoside/S-methyl-5'-thioadenosine phosphorylase / adenosine deaminase: pgeF (LMH63_02145).
5. Inosine <=> Hypoxanthine. Inosine + Orthophosphate <=> Hypoxanthine + alpha-D-Ribose 1-phosphate (R01863, EC 2.4.2.1). Catalysed by purine-nucleoside/S-methyl-5'-thioadenosine phosphorylase / adenosine deaminase: pgeF.
6. Hypoxanthine => Xanthine. Reaction R01768 or R01769. No gene is listed for this step.
7. Xanthine => Urate. Reaction R02103 or R02107. No gene is listed for this step.

Guanine ribonucleotide degradation, GMP => Urate (module M00959, partly present)
1. GMP => Guanosine. GMP + H2O <=> Guanosine + Orthophosphate (R01227, EC 3.1.3.5). Catalysed by 5'/3'-nucleotidase: surE.
2. Guanosine <=> Guanine. Guanosine + Orthophosphate <=> Guanine + alpha-D-Ribose 1-phosphate (R02147, EC 2.4.2.1). Catalysed by purine-nucleoside/S-methyl-5'-thioadenosine phosphorylase / adenosine deaminase: pgeF.
3. Guanine => Xanthine. Reaction R01676. No gene is listed for this step.
4. Xanthine => Urate. Reaction R02103 or R02107. No gene is listed for this step.

Further reactions
* AMP => Adenine. AMP + H2O <=> Adenine + D-Ribose 5-phosphate (R00182, EC 3.2.2.4). Catalysed by AMP nucleosidase: LMH63_14475.
* Adenine <=> AMP. AMP + Diphosphate <=> Adenine + 5-Phospho-alpha-D-ribose 1-diphosphate (R00190, EC 2.4.2.7). Catalysed by adenine phosphoribosyltransferase: LMH63_02035.
* Hypoxanthine => IMP. IMP + Diphosphate <=> Hypoxanthine + 5-Phospho-alpha-D-ribose 1-diphosphate (R01132, EC 2.4.2.8). Catalysed by hypoxanthine phosphoribosyltransferase: LMH63_12210.
* dGTP => Deoxyguanosine. dGTP + H2O <=> Deoxyguanosine + Triphosphate (R01856, EC 3.1.5.1). Catalysed by dGTPase: LMH63_01405.
* dGMP => Deoxyguanosine. dGMP + H2O <=> Deoxyguanosine + Orthophosphate (R01968, EC 3.1.3.5). Catalysed by 5'/3'-nucleotidase: surE.
* Guanine => GMP. GMP + Diphosphate <=> Guanine + 5-Phospho-alpha-D-ribose 1-diphosphate (R01229, EC 2.4.2.8). Catalysed by hypoxanthine phosphoribosyltransferase: LMH63_12210.
* dGMP <=> dGDP. ATP + dGMP <=> ADP + dGDP (R02090, EC 2.7.4.8). Catalysed by guanylate kinase: gmk.
* Cytosine => Uracil. Cytosine + H2O <=> Uracil + Ammonia (R00974, EC 3.5.4.1). Catalysed by cytosine/creatinine deaminase: LMH63_09890.
* Uracil => UMP. UMP + Diphosphate <=> Uracil + 5-Phospho-alpha-D-ribose 1-diphosphate (R00966, EC 2.4.2.9). Catalysed by uracil phosphoribosyltransferase: upp (LMH63_09375); pyrimidine operon attenuation protein / uracil phosphoribosyltransferase: pyrR (LMH63_01745).
* UMP => Uridine. UMP + H2O <=> Uridine + Orthophosphate (R00963, EC 3.1.3.5). Catalysed by 5'/3'-nucleotidase: surE.
* CMP => Cytidine. CMP + H2O <=> Cytidine + Orthophosphate (R00511, EC 3.1.3.5). Catalysed by 5'/3'-nucleotidase: surE.
* CMP <=> CDP. ATP + CMP <=> ADP + CDP (R00512, EC 2.7.4.25). Catalysed by CMP/dCMP kinase: cmk (LMH63_08435).
* dUMP => dUDP. ATP + dUMP <=> ADP + dUDP (R02098, EC 2.7.4.9). Catalysed by dTMP kinase: tmk.
* dUMP => Deoxyuridine. dUMP + H2O <=> Deoxyuridine + Orthophosphate (R02102, EC 3.1.3.5). Catalysed by 5'/3'-nucleotidase: surE.
* dCMP => Deoxycytidine. dCMP + H2O <=> Deoxycytidine + Orthophosphate (R01664, EC 3.1.3.5). Catalysed by 5'/3'-nucleotidase: surE.
* dCMP <=> dCDP. ATP + dCMP <=> ADP + dCDP (R01665, EC 2.7.4.25). Catalysed by CMP/dCMP kinase: cmk.
* dCTP => dUTP. dCTP + H2O <=> dUTP + Ammonia (R02325, EC 3.5.4.13). Catalysed by dCTP deaminase: dcd (LMH63_14275).
* dTMP => Thymidine. dTMP + H2O <=> Thymidine + Orthophosphate (R01569, EC 3.1.3.5). Catalysed by 5'/3'-nucleotidase: surE.
* dTTP => dTMP. dTTP + H2O <=> dTMP + Diphosphate (R11323, EC 3.6.1.9, 3.6.1.-). Catalysed by nucleoside triphosphate diphosphatase: mazG (LMH63_12265); nucleoside triphosphate pyrophosphatase: LMH63_03820.
* Adenosine <=> AMP. ATP + Adenosine <=> ADP + AMP (R00185, EC 2.7.1.20). Catalysed by adenosine kinase: LMH63_03515.
* Adenosine <=> Adenine. Adenosine + Orthophosphate <=> Adenine + alpha-D-Ribose 1-phosphate (R01561, EC 2.4.2.1). Catalysed by purine-nucleoside/S-methyl-5'-thioadenosine phosphorylase / adenosine deaminase: pgeF.
* Xanthine => Xanthosine 5'-phosphate. Xanthosine 5'-phosphate + Diphosphate <=> Xanthine + 5-Phospho-alpha-D-ribose 1-diphosphate (R02142, EC 2.4.2.8). Catalysed by hypoxanthine phosphoribosyltransferase: LMH63_12210.
* Xanthosine 5'-phosphate => Xanthosine. Xanthosine 5'-phosphate + H2O <=> Xanthosine + Orthophosphate (R02719, EC 3.1.3.5). Catalysed by 5'/3'-nucleotidase: surE.
* ATP => AMP. ATP + H2O <=> AMP + Diphosphate (R00087, EC 3.6.1.9). Catalysed by nucleoside triphosphate diphosphatase: mazG.
* GTP => GMP. GTP + H2O <=> GMP + Diphosphate (R00426, EC 3.6.1.9). Catalysed by nucleoside triphosphate diphosphatase: mazG.
* UTP => UMP. UTP + H2O <=> UMP + Diphosphate (R00662, EC 3.6.1.9, 3.6.1.-). Catalysed by nucleoside triphosphate diphosphatase: mazG; nucleoside triphosphate pyrophosphatase: LMH63_03820.
* CTP => CMP. CTP + H2O <=> CMP + Diphosphate (R00515, EC 3.6.1.9, 3.6.1.-). Catalysed by nucleoside triphosphate diphosphatase: mazG; nucleoside triphosphate pyrophosphatase: LMH63_03820.
* XTP => Xanthosine 5'-phosphate. XTP + H2O <=> Xanthosine 5'-phosphate + Diphosphate (R02720, EC 3.6.1.66). Catalysed by XTP/dITP diphosphohydrolase: rdgB (LMH63_01485).
* dIDP <=> dITP. ATP + dIDP <=> ADP + dITP (R03530, EC 2.7.4.6). Catalysed by nucleoside-diphosphate kinase: ndk.
* dITP => 2'-Deoxyinosine 5'-phosphate. dITP + H2O <=> 2'-Deoxyinosine 5'-phosphate + Diphosphate (R03531, EC 3.6.1.66). Catalysed by XTP/dITP diphosphohydrolase: rdgB.
* 2'-Deoxyinosine 5'-phosphate => Deoxyinosine. 2'-Deoxyinosine 5'-phosphate + H2O <=> Deoxyinosine + Orthophosphate (R12958, EC 3.1.3.5). Catalysed by 5'/3'-nucleotidase: surE.
* IDP <=> ITP. ATP + IDP <=> ADP + ITP (R00722, EC 2.7.4.6). Catalysed by nucleoside-diphosphate kinase: ndk.
* dAMP <=> dADP. ATP + dAMP <=> ADP + dADP (R01547, EC 2.7.4.3). Catalysed by adenylate kinase: adk.
* dAMP => Deoxyadenosine. dAMP + H2O <=> Deoxyadenosine + Orthophosphate (R02088, EC 3.1.3.5). Catalysed by 5'/3'-nucleotidase: surE.

Modules complete in this genome
* Adenine ribonucleotide biosynthesis, IMP => ADP,ATP (M00049)
* Guanine ribonucleotide biosynthesis, IMP => GDP,GTP (M00050)
* Pyrimidine ribonucleotide biosynthesis, UMP => UDP/UTP,CDP/CTP (M00052)
